A KEGG organism pathway
Organism: Mannheimia haemolytica D153 (Prokaryotes > Bacteria > other Gammaproteobacteria > Mannheimia)
Derived from the reference map by orthology, which does not show that the pathway is active here.

[Reaction sequence 1]
Step 1: Nitrate => Nitrite. Nitrite + Acceptor + H2O <=> Nitrate + Reduced acceptor (R00798, EC 1.7.99.-). Catalysed by nitrate reductase (cytochrome): F382_09590; nitrate reductase (cytochrome), electron transfer subunit: F382_09605. Alternatively: 2 Ferrocytochrome + Nitrate <=> 2 Ferricytochrome + Nitrite + H2O (R03071, EC 1.9.6.1). Catalysed by nitrate reductase (cytochrome): F382_09590.
Step 2: Nitrite => Ammonia. Ammonia + 2 H2O + 6 Ferricytochrome c <=> Nitrite + 6 Ferrocytochrome c + 6 H+ (R05712, EC 1.7.2.2). Catalysed by nitrite reductase (cytochrome c-552): nrfA (F382_10675).

Name of this pathway: Nitrogen cycle - Mannheimia haemolytica D153
KEGG pathway mhae01310
Class: Pathway map
